One subsystem of B_thetaiotaomicron_VPI5482 (cumbof/muODE), a genome-scale metabolic model of an organism or community that the file does not name: 14 reactions and 9 genes.

1. CTP: 2-C-Methyl-D-erythritol 4-phosphate cytidylyltransferase, EC 2.7.7.60
   CTP + 2-C-methyl-D-erythritol4-phosphate <=> PPi + 4--cytidine5-diphospho-2-C-methyl-D-erythritol  (cytosol)
   Genes: NC_004663_1_4026

2. ATP:4-(Cytidine 5'-diphospho)-2-C-methyl-D-erythritol 2-phosphotransferase, EC 2.7.1.148
   ATP + 4--cytidine5-diphospho-2-C-methyl-D-erythritol => H+ + ADP + 2-phospho-4--cytidine5-diphospho-2-C-methyl-D-erythritol  (cytosol)
   Genes: NC_004663_1_637

3. 2-Phospho-4-(cytidine 5'-diphospho)-2-C-methyl-D-erythritol CMP-lyase (cyclizing), EC 4.6.1.12
   2-phospho-4--cytidine5-diphospho-2-C-methyl-D-erythritol => CMP + 2-C-methyl-D-erythritol2-4-cyclodiphosphate  (cytosol)
   Genes: NC_004663_1_3987

4. (E)-4-hydroxy-3-methylbut-2-en-1-yl-diphosphate:protein-disulfide, EC 1.17.7.1
   2-C-methyl-D-erythritol2-4-cyclodiphosphate + Protein dithiol => H2O + 1-Hydroxy-2-methyl-2-butenyl 4-diphosphate + Protein disulfide  (cytosol)
   Genes: NC_004663_1_2571

5. isopentenyl-diphosphate:NAD(P)+ oxidoreductase, EC 1.17.7.4
   H+ + NADPH + 1-Hydroxy-2-methyl-2-butenyl 4-diphosphate => H2O + NADP + Isopentenyldiphosphate  (cytosol)
   Genes: NC_004663_1_2117

6. Isopentenyl-diphosphate delta3-delta2-isomerase, EC 5.3.3.2
   Isopentenyldiphosphate <=> DMAPP  (cytosol)

7. 1-hydroxy-2-methyl-2-(E)-butenyl 4-diphosphate reductase (dmpp), EC 1.17.7.4
   H2O + NAD + DMAPP => H+ + NADH + 1-Hydroxy-2-methyl-2-butenyl 4-diphosphate  (cytosol)
   Genes: NC_004663_1_2117

8. dimethyallyl diphosphate:NADP+ oxidoreductase, EC 1.17.7.4
   H+ + NADPH + 1-Hydroxy-2-methyl-2-butenyl 4-diphosphate => H2O + NADP + DMAPP  (cytosol)
   Genes: NC_004663_1_2117

9. isopentenyl-diphosphate:NAD+ oxidoreductase, EC 1.17.7.4
   H+ + NADH + 1-Hydroxy-2-methyl-2-butenyl 4-diphosphate => H2O + NAD + Isopentenyldiphosphate  (cytosol)
   Genes: NC_004663_1_2117

10. (E)-4-hydroxy-3-methylbut-2-enyl-diphosphate synthase, EC 1.17.7.3
   2 H+ + 2-C-methyl-D-erythritol2-4-cyclodiphosphate + 2 Reducedferredoxin => H2O + 1-Hydroxy-2-methyl-2-butenyl 4-diphosphate + 2 Oxidizedferredoxin  (cytosol)
   Genes: NC_004663_1_2571

11. 1-Deoxy-D-xylulose-5-phosphate pyruvate-lyase (carboxylating), EC 2.2.1.7
   Pyruvate + H+ + Glyceraldehyde3-phosphate => CO2 + 1-deoxy-D-xylulose5-phosphate  (cytosol)
   Genes: NC_004663_1_1440 or NC_004663_1_4204

12. 1-Deoxy-D-xylulose-5-phosphate isomeroreductase, EC 1.1.1.267
   NADP + 2-C-methyl-D-erythritol4-phosphate <=> H+ + NADPH + 1-deoxy-D-xylulose5-phosphate  (cytosol)
   Genes: NC_004663_1_2055

13. dTDP-4-amino-4,6-dideoxy-D-glucose acetyltransferase, EC 4.6.1.12
   Acetyl-CoA + dTDP-4-amino-4,6-dideoxy-D-galactose => H+ + CoA + dTDP-4-acetamido-4,6-dideoxy-D-galactose  (cytosol)
   Genes: NC_004663_1_3987 or NC_004663_1_810

14. Isopentenyl phosphate isomerase, EC 5.3.3.2
   Isopentenyl phosphate <=> DMAP  (cytosol)

Genes: NC_004663_1_4026, NC_004663_1_637, NC_004663_1_1440, NC_004663_1_4204, NC_004663_1_3987, NC_004663_1_2055, NC_004663_1_2117, NC_004663_1_2571, NC_004663_1_810

Subsystem: methylerythritol phosphate pathway II